AGORA2 Aeromonas veronii AER397, a genome-scale metabolic model of Aeromonas veronii AER397: subsystems with one or two reactions

- 2-Methylbenzaldehyde + H2O + NADP+ ⇌ 2-Methylbenzoic acid + 2 H+ + NADPH in the cytosol. 2-Methylbenzaldehyde: NADP+ Oxidoreductase, encoded by epd [WP_005335438.1].
Subsystem: Xylene degradation

- 3-hydroxypropanoyl-CoA(4-) ⇌ H2O + acryloyl-CoA(4-) in the cytosol. 3-Hydroxypropionyl-CoA hydro-lyase, encoded by (WP_005351348.1 or HMPREF1169_RS07405 or HMPREF1169_RS08245 or WP_005351398.1 or WP_005354812.1 or HMPREF1169_RS07530 or HMPREF1169_RS19060 or HMPREF1169_RS15665) or (HMPREF1169_RS17750 or WP_005355410.1).
Subsystem: Carbon fixation pathways in prokaryotes

- Acetyl-CoA + cortisol ⇌ CoA + Hydrocortisone acetate in the cytosol. Acetyl-CoA:cortisol O-acetyltransferase, encoded by cysE [WP_005339552.1].
- 25(S)-trihydroxycoprostanoyl-CoA + NAD+ ⇌ 3a,7a-Dihydroxy-5b-24-oxocholestanoyl-CoA + H+ + NADH in the cytosol. 3alpha,7alpha,24-trihydroxy-5beta-cholestanoyl-CoA oxidoreductase (NAD), encoded by HMPREF1169_RS19060 or HMPREF1169_RS08245.
Subsystem: Steroid metabolism

- (2-Aminoethyl)phosphonate + Pyruvate → L-alanine + Phosphonoacetaldehyde in the cytosol. 2 aminoethylphosphonate pyruvate transaminase (EC 2.6.1.37), encoded by HMPREF1169_RS10050.
Subsystem: Phosphonate and phosphinate metabolism

- Acyl coenzyme A + 1-Alkenylglycerophosphocholine ⇌ Choline plasmalogen + CoA + H+ in the cytosol. Acyl-CoA:1-O-alk-1-enyl-glycero-3-phosphocholine 2-O-acyltransferase, encoded by FOB40_RS14290 [WP_005342487.1].
Subsystem: Ether lipid metabolism

- (3S)-Citryl-CoA ⇌ Acetyl-CoA + H+ + Oxaloacetate in the cytosol. (3S)-citryl-CoA oxaloacetate-lyase (acetyl-CoA-forming), encoded by HMPREF1169_RS08450 or mltG [WP_005333156.1].
Subsystem: C5-branched dibasic acid metabolism

- 2 Ferrocytochrome C + Hydrogen peroxide + 2 H+ → 2 Ferricytochrome c + 2 H2O in the cytosol. Cytochrome c peroxidase (EC 1.11.1.5), encoded by WP_005354475.1.
- H2O + Diphosphate → H+ + 2 phosphate in the cytosol. Inorganic Diphosphatase (EC 3.6.1.1), encoded by HMPREF1169_RS04735 or (HMPREF1169_RS15300 or ppa [WP_005335667.1]).
Subsystem: Oxidative phosphorylation

- ATP + Ammonium + Peptide diphthine ⇌ ADP + H+ + Peptide diphthamide + phosphate in the cytosol. Diphthine:ammonia ligase (ADP-forming), encoded by WP_005348951.1.
Subsystem: Diphthamide synthesis

- CDP-4-dehydro-3-6-dideoxy-D-glucose + H2O + NAD+ ⇌ CDP-4-dehydro-6-deoxy-D-glucose + H+ + NADH in the cytosol. CDP-4-dehydro-3,6-dideoxy-D-glucose:NAD+ 3-oxydoreductase, encoded by WP_005352221.1.
- CDP-4-dehydro-3-6-dideoxy-D-glucose + H2O + NADP+ ⇌ CDP-4-dehydro-6-deoxy-D-glucose + H+ + NADPH in the cytosol. CDP-4-dehydro-3,6-dideoxy-D-glucose:NADP+ 3-oxydoreductase, encoded by WP_005352221.1.
Subsystem: Polyketide sugar unit biosynthesis

- 2,3-Dimethylmalate ⇌ Propionate + Pyruvate in the cytosol. 2,3-Dimethylmalate pyruvate-lyase, encoded by WP_005354934.1.
- Methylitaconate ⇌ 2,3-Dimethylmaleate in the cytosol. Methylitaconate delta2-delta3-isomerase, encoded by WP_013723531.1.
Subsystem: Nicotine degradation

- H2O + Lactulose → D-Fructose + D-Galactose in the cytosol. B-galactosidase (Lactulose), encoded by 1073384.3.3591_12.peg.
Subsystem: Heparan sulfate degradation

- D-Galactarate → 5-Dehydro-4-deoxy-D-glucarate + H2O in the cytosol. galactarate dehydratase (EC 4.2.1.42), encoded by HMPREF1169_RS10795 or WP_005352824.1.
- L-gulono-1,4-lactone + H2O ⇌ L-gulonate + H+ in the cytosol. L-Gulono-1,4-lactone lactonohydrolase, encoded by WP_005348886.1 or WP_005353917.1.
Subsystem: Ascorbate and aldarate metabolism

- L-Glutamyl-tRNA(Glu) + H+ + NADPH → L-Glutamate 1-semialdehyde + NADP+ + tRNA (Glu) in the cytosol. glutamyl-tRNA reductase (EC 1.2.1.70), encoded by WP_005353904.1 or HMPREF1169_RS13490.
- ATP + L-glutamate + tRNA (Glu) → AMP + L-Glutamyl-tRNA(Glu) + Diphosphate in the cytosol. Glutamyl-tRNA synthetase (EC 6.1.1.17), encoded by HMPREF1169_RS02340.
Subsystem: tRNA Charging

- GTP + H2O → 7,8-dihydroneopterin 3-triphosphate(4-) + Formate + H+ in the cytosol. GTP Cyclohydrolase I (EC 3.5.4.16), encoded by 1073384.3.2463_1.peg.
- 4a-hydroxytetrahydrobiopterin → 6,7-dihydrobiopterin + H2O in the cytosol. Tetrahydrobiopterin-4A-Carbinolamine Dehydratase, encoded by WP_041202781.1 or HMPREF1169_RS10360 or HMPREF1169_RS10355.
Subsystem: Tetrahydrobiopterin metabolism

- gibberellin A1(1-) + H2O → GA2 + D-Galactose in the cytosol. Beta-Galactosidase (EC 3.2.1.23), encoded by HMPREF1169_RS18005.
Subsystem: Glycosphingolipid metabolism

- 5(S)-HPETE(1-) + 2 Reduced glutathione → 5(S)-HETE + Oxidized glutathione + H2O in the cytosol. Glutathione Peroxidase (EC 1.11.1.9), encoded by HMPREF1169_RS07195 or WP_005351277.1 or FOB40_RS20720 [WP_005338226.1] or HMPREF1169_RS01055 or WP_005348870.1.
Subsystem: Arachidonic acid metabolism

- H2O + Isochorismate → 2,3-Dihydro-2,3-dihydroxybenzoate + Pyruvate in the cytosol. isochorismatase (EC 3.3.2.1), encoded by WP_005348211.1 or WP_005354080.1 or WP_005350598.1 or WP_005333630.1 or HMPREF1169_RS14335 or HMPREF1169_RS13915.
Subsystem: Biosynthesis of siderophore group nonribosomal peptides

- Protein serine ⇌ [Protein]-D-serine in the cytosol. [Protein]-L-serine epimerase, encoded by WP_013723351.1 or HMPREF1169_RS18295.
- ATP + Protein histidine → ADP + H+ + Protein N-pros-phosphohistidine in the cytosol. ATP:protein-L-histidine N(pi)-phosphotransferase, encoded by HMPREF1169_RS14995 or HMPREF1169_RS12785 or WP_005354534.1 or WP_005349210.1 or HMPREF1169_RS01955.
Subsystem: Histone phosphorylation

- cis-2-Methyl-5-isopropylhexa-2,5-dienal + H2O + NAD+ ⇌ cis-2-Methyl-5-isopropylhexa-2,5-dienoic acid + 2 H+ + NADH in the cytosol. cis-2-Methyl-5-isopropylhexa-2,5-dienal dehydrogenase, encoded by WP_005345266.1 or HMPREF1169_RS10680 or WP_005352767.1 or HMPREF1169_RS07940.
- H2O + NAD+ + trans-2-Methyl-5-isopropylhexa-2,5-dienal ⇌ 2 H+ + NADH + trans-2-Methyl-5-isopropylhexa-2,5-dienoic acid in the cytosol. trans-2-Methyl-5-isopropylhexa-2,5-dienal dehydrogenase, encoded by WP_005345266.1 or HMPREF1169_RS10680 or WP_005352767.1 or HMPREF1169_RS07940.
Subsystem: Limonene and pinene degradation

- 2-Methylnaphthalene + Fumarate → Naphthyl-2-methyl-succinic acid in the cytosol. Spore photoproduct lyase (EC 4.1.99.-), encoded by WP_005349508.1 or WP_005353300.1.
Subsystem: Naphthalene degradation

- Ornithine ⇌ D-ornithinium(1+) in the cytosol. Ornithine racemase, encoded by HMPREF1169_RS08245 or HMPREF1169_RS19060.
Subsystem: D-Arginine and D-ornithine metabolism

- ATP + CoA + H+ + oxalate(2-) ⇌ AMP + oxalyl-CoA + Diphosphate in the cytosol. Oxalate:CoA ligase (AMP-forming) (EC 6.2.1.8), encoded by HMPREF1169_RS11150.
Subsystem: Oxalate metabolism

- (Z)-Phenylacetaldehyde oxime ⇌ Benzyl cyanide + H2O in the cytosol. (Z)-phenylacetaldehyde-oxime hydro-lyase, encoded by WP_005354213.1 or HMPREF1169_RS11490 or HMPREF1169_RS14385 or WP_005353131.1.
Subsystem: Cyanoamino acid metabolism

- H2O + Phosphonoacetaldehyde → Acetaldehyde + phosphate in the cytosol. phosphonoacetaldehyde hydrolase (EC 3.11.1.1), encoded by WP_005352489.1 or HMPREF1169_RS10040.
Subsystem: Aminophosphonate metabolism

- H2O + pantetheine → cysteaminium + (R)-Pantothenate in the cytosol. (R)-Pantetheine Amidohydrolase (EC 3.5.1.92), encoded by HMPREF1169_RS11875 or WP_005353271.1.
- N-[(R)-pantothenoyl]-L-cysteinate + ATP ⇌ N-((R)-4-Phosphopantothenoyl)-L-cysteine + ADP + H+ in the cytosol. ATP:Pantothenate 4-Phosphotransferase (EC 2.7.1.33), encoded by HMPREF1169_RS20000.
Subsystem: CoA catabolism

- ATP + Lipoate ⇌ lipoyl-AMP(1-) + Diphosphate in the cytosol. RE1944 (EC 2.3.1.65), encoded by HMPREF1169_RS03885 or HMPREF1169_RS04860.
Subsystem: Lipoate metabolism

- H2O + 1-phosphatidyl-1D-myo-inositol 3-phosphate(3-) ⇌ 1-phosphatidyl-1D-myo-inositol(1-) + phosphate in the cytosol. RE3270C, encoded by WP_005352329.1.
Subsystem: Phosphatidylinositol phosphate metabolism

- 1,2-Dehydroreticulinium + NADPH ⇌ NADP+ + (R)-Reticuline in the cytosol. (R)-reticuline:NADP+ oxidoreductase, encoded by HMPREF1169_RS01915.
- S-Adenosyl-L-methionine + Phospholipid olefinic fatty acid ⇌ S-Adenosyl-L-homocysteine + H+ + Phospholipid methylene fatty acid in the cytosol. S-Adenosyl-L-methionine:unsaturated-phospholipid methyltransferase, encoded by HMPREF1169_RS18805.
Subsystem: Isoquinoline alkaloid biosynthesis

- H2O + Sedoheptulose 1,7-bisphosphate → phosphate + Sedoheptulose 7-phosphate in the cytosol. Sedoheptulose 1,7-bisphosphate 1-phosphohydrolase, encoded by HMPREF1169_RS09300.
Subsystem: Carbon fixation in photosynthetic organisms

- NAD+ + 5beta-cholestane-3alpha,7alpha,26-triol ⇌ H+ + NADH + 3alpha,7alpha-dihydroxy-5beta-cholestan-26-al in the cytosol. Alcohol Dehydrogenase Bile Acid Biosynthesis, encoded by HMPREF1169_RS11530 or HMPREF1169_RS04955 or WP_005353194.1 or WP_005350286.1 or HMPREF1169_RS11690 or WP_005353207.1 or WP_005350423.1 or WP_005352785.1.
Subsystem: Bile acid synthesis